Citric Acid Cycle in an organism or community that the file does not name
Subsystem of MegaModel for ASV00516;seqs=38063;samples=113 from 1 members (ModelSEED/MicrobiomeNotebooks), a genome-scale metabolic model of an organism or community that the file does not name. It holds 4 reactions and 3 genes.
The model file names no subsystems; reactions are grouped by the subsystem or pathway that their identifiers have in BiGG, VMH, KEGG or MetaCyc, so a group may be only a fragment of its pathway.

- Fumarate + Menaquinol 8 → Menaquinone 8 + Succinate in the cytosol. fumarate reductase (EC 1.3.99.1), no gene assigned.
- 2-Demethylmenaquinol 8 + Fumarate → 2-Demethylmenaquinone 8 + Succinate in the cytosol. fumarate reductase (EC 1.3.99.1), no gene assigned.
- Fumarate + Water ⇌ L-malate in the cytosol. Fumarase (EC 4.2.1.2), encoded by Candidatus_Borkfalki_ceftriaxoniphila_HDS1380.RAST.CDS.2213 or Candidatus_Borkfalki_ceftriaxoniphila_HDS1380.RAST.CDS.2214.
- Citrate + Coenzyme A + proton ⇌ Acetyl-CoA + Water + Oxaloacetate in the cytosol. Oxaloacetate synthase, reversible (EC 2.3.3.1, 2.3.3.3, 4.1.3.7), encoded by Candidatus_Borkfalki_ceftriaxoniphila_HDS1380.RAST.CDS.1240.

Genes: Candidatus_Borkfalki_ceftriaxoniphila_HDS1380.RAST.CDS.2213, Candidatus_Borkfalki_ceftriaxoniphila_HDS1380.RAST.CDS.2214, Candidatus_Borkfalki_ceftriaxoniphila_HDS1380.RAST.CDS.1240